Citric Acid Cycle in an organism or community that the file does not name
Subsystem of iPC815 (pascalaldo/bigg_models_data), a genome-scale metabolic model of an organism or community that the file does not name. It holds 10 reactions and 16 genes.
The model file names no subsystems; reactions are grouped by the subsystem or pathway that their identifiers have in BiGG, VMH, KEGG or MetaCyc, so a group may be only a fragment of its pathway.

reaction | equation | compartment | EC | gene rule | PMID
FRD2: fumarate reductase | Fumarate + Menaquinol 8 → Menaquinone 8 + Succinate | cytosol | - | YPO0357 and YPO0358 and YPO0359 and YPO0360 | -
SUCOAS: succinyl-CoA synthetase (ADP-forming) | ATP + CoA + Succinate ⇌ ADP + Phosphate + Succinyl-CoA | cytosol | 6.2.1.5 | YPO1115 and YPO1116 | -
FRD3: fumarate reductase | 2-Demethylmenaquinol 8 + Fumarate → 2-Demethylmenaquinone 8 + Succinate | cytosol | 1.3.99.1 | YPO0357 and YPO0358 and YPO0359 and YPO0360 | -
FUM: fumarase | Fumarate + H2O ⇌ L-Malate | cytosol | 4.2.1.2 | YPO3335 or YPO2264 | -
MDH: malate dehydrogenase | L-Malate + NAD+ ⇌ H+ + NADH + Oxaloacetate | cytosol | 1.1.1.299, 1.1.1.37 | YPO3516 | -
CS: citrate synthase | Acetyl-CoA + H2O + Oxaloacetate → Citrate + CoA + H+ | cytosol | 2.3.3.1, 2.3.3.16, 2.3.3.3 | YPO1108 | -
ACONTa: aconitase (half-reaction A; Citrate hydro-lyase) | Citrate ⇌ cis-Aconitate + H2O | cytosol | 4.2.1.3 | YPO2221 or YPO3415 | -
ACONTb: aconitase (half-reaction B; Isocitrate hydro-lyase) | cis-Aconitate + H2O ⇌ Isocitrate | cytosol | 4.2.1.3 | YPO3415 or YPO2221 | -
ICDHyr: isocitrate dehydrogenase (NADP) | Isocitrate + NADP+ ⇌ 2-Oxoglutarate + CO2 + NADPH | cytosol | 1.1.1.42 | YPO1641 | -
AKGDH: 2-Oxogluterate dehydrogenase | 2-Oxoglutarate + CoA + NAD+ → CO2 + NADH + Succinyl-CoA | cytosol | 1.2.1.52, 1.2.4.2, 1.8.1.4 | YPO3417 and YPO1113 and YPO1114 | -

Genes: YPO2221, YPO3415, YPO3417, YPO1113, YPO1114, YPO1108, YPO0357, YPO0358, YPO0359, YPO0360, YPO3335, YPO2264, YPO1641, YPO3516, YPO1115, YPO1116